Model Exported from COBRA Toolbox (emilpaulitz/PCM), a genome-scale metabolic model of an organism or community that the file does not name: subsystems with one or two reactions (part 1 of 2)

MetaCyc:UMP biosynthesis I
- H2O, water + 2 Adenosine 5-triphosphate + Glutamine + Bicarbonate + 3.20553 prot_G00268 + 1.25706 prot_G00865 => 2 Adenosine 5-diphosphate + Orthophosphate + Glutamate + 2 H+, proton + Carbamoyl phosphate in the chloroplast. CBP synthase (EC 6.3.5.5), encoded by ATBay_0_1G36850 and ATBay_0_3G36840.

UMP synthesis
- H2O, water + 2 Adenosine 5-triphosphate + Glutamine + Bicarbonate + 3.20553 prot_G00268 + 1.25706 prot_G00865 => 2 Adenosine 5-diphosphate + Orthophosphate + Glutamate + 2 H+, proton + Carbamoyl phosphate in the chloroplast. CBP synthase (EC 6.3.5.5), encoded by ATBay_0_1G36850 and ATBay_0_3G36840.

CDP-diacylglycerol synthesis, chloroplast
- H+, proton [chloroplast] + Cytidine triphosphate [chloroplast] + [GP1001] PA(18:1(9Z)/16:0), prokaryotic [chloroplastMembrane] + 1.09314 prot_G00626 [chloroplast] => Diphosphate, Pyrophosphate [chloroplast] + [GP1301] CDP-DG(18:1(9Z)/16:0), prokaryotic [chloroplastMembrane]. CDP-diacylglycerol synthase (EC 2.7.7.41), encoded by ATBay_0_2G44480.
- H+, proton [chloroplast] + Cytidine triphosphate [chloroplast] + [GP1001] PA(18:1(9Z)/16:0), prokaryotic [chloroplastMembrane] + 1.12217 prot_G00683 [chloroplast] => Diphosphate, Pyrophosphate [chloroplast] + [GP1301] CDP-DG(18:1(9Z)/16:0), prokaryotic [chloroplastMembrane]. CDP-diacylglycerol synthase (EC 2.7.7.41), encoded by ATBay_0_3G56080.

MetaCyc:geranyl diphosphate biosynthesis
- [PR0101] Isopentenyl_diphosphate + Dimethylallyl_diphosphate + 0.447825 prot_standard => Diphosphate, Pyrophosphate + Geranyl_diphosphate in the chloroplast. dimethylallyltranstransferase_d0 (EC 2.5.1.1), no gene assigned.

THF recycling
- Adenosine 5-triphosphate + Formate + 5,6,7,8-Tetrahydrofolate + 0.447825 prot_standard => Adenosine 5-diphosphate + Orthophosphate + 10-Formyltetrahydrofolate in the chloroplast. For-THF ligase (EC 6.3.4.3), no gene assigned.

lysophosphatidic acid synthesis, chloroplast
- sn-Glycerol 3-phosphate [chloroplast] + [FA0706] 16:0-acp [Hexadecanoyl-[acyl-carrier-protein]] [chloroplast] + 106.432 prot_G00107 [chloroplast] => holo-[acyl-carrier-protein] [chloroplast] + [GP1005] LPA(16:0/0:0) [chloroplastMembrane]. glycerol 3-phosphate acyltransferase (EC 2.3.1.15), encoded by ATBay_0_1G38940.
- sn-Glycerol 3-phosphate [chloroplast] + [FA0706] 18:1(9Z)-acp [Oleoyl-(acyl-carrier-protein)] [chloroplast] + 106.432 prot_G00107 [chloroplast] => holo-[acyl-carrier-protein] [chloroplast] + [GP1005] LPA(18:1(9Z)/0:0), prokaryotic [chloroplastMembrane]. glycerol 3-phosphate acyltransferase (EC 2.3.1.15), encoded by ATBay_0_1G38940.

MetaCyc:L-glutamine biosynthesis I
- Adenosine 5-triphosphate + Glutamate + Ammonia + 1.55063 prot_G01476 => Adenosine 5-diphosphate + Orthophosphate + Glutamine + H+, proton in the chloroplast. Gln synthetase (EC 6.3.1.2), encoded by ATBay_0_5G35890.

MetaCyc:ammonia assimilation cycle I
- Adenosine 5-triphosphate + Glutamate + Ammonia + 1.55063 prot_G01476 => Adenosine 5-diphosphate + Orthophosphate + Glutamine + H+, proton in the chloroplast. Gln synthetase (EC 6.3.1.2), encoded by ATBay_0_5G35890.
- NADH + alpha-Ketoglutarate, 2-Oxoglutarate + Glutamine + H+, proton + 0.801508 prot_G01443 => 2 Glutamate + NAD+ in the chloroplast. L-glutamate:NAD+ oxidoreductase (transaminating) (EC 1.4.1.14), encoded by ATBay_0_5G52120.

glutamine synthesis
- Adenosine 5-triphosphate + Glutamate + Ammonia + 1.55063 prot_G01476 => Adenosine 5-diphosphate + Orthophosphate + Glutamine + H+, proton in the chloroplast. Gln synthetase (EC 6.3.1.2), encoded by ATBay_0_5G35890.

lipid remodeling, heat shock stress
- H2O, water [chloroplast] + [GL0501] MGDG(18:3(9Z,12Z,15Z)/18:3(9Z,12Z,15Z)) [chloroplastMembrane] + 0.447825 prot_standard [chloroplast] => H+, proton [chloroplast] + [FA0101] FA 18:3(9Z,12Z,15Z) [chloroplastMembrane] + [GL0401] MGMG(0:0/18:3(9Z,12Z,15Z)) [chloroplast]. heat Inducible Lipase (EC 3.1.1.-), no gene assigned.

phosphatidic acid synthesis, chloroplast
- [FA0706] 16:0-acp [Hexadecanoyl-[acyl-carrier-protein]] [chloroplast] + [GP1005] LPA(16:0/0:0) [chloroplastMembrane] + 0.231173 prot_G01095 [chloroplast] => holo-[acyl-carrier-protein] [chloroplast] + [GP1001] PA(16:0/16:0) [chloroplastMembrane]. 1-acyl-sn-glycerol-3-phosphate acyltransferase (EC 2.3.1.n4), encoded by ATBay_0_4G37580.
- [FA0706] 16:0-acp [Hexadecanoyl-[acyl-carrier-protein]] [chloroplast] + [GP1005] LPA(18:1(9Z)/0:0), prokaryotic [chloroplastMembrane] + 0.231173 prot_G01095 [chloroplast] => holo-[acyl-carrier-protein] [chloroplast] + [GP1001] PA(18:1(9Z)/16:0), prokaryotic [chloroplastMembrane]. 1-acyl-sn-glycerol-3-phosphate acyltransferase (EC 2.3.1.n4), encoded by ATBay_0_4G37580.

MetaCyc:NADP biosynthesis
- Adenosine 5-triphosphate + NAD+ + 0.0650036 prot_G00138 => NADP+ + Adenosine 5-diphosphate + H+, proton in the chloroplast. NAD kinase (EC 2.7.1.23), encoded by ATBay_0_1G30200.

NADP synthesis
- Adenosine 5-triphosphate + NAD+ + 0.0650036 prot_G00138 => NADP+ + Adenosine 5-diphosphate + H+, proton in the chloroplast. NAD kinase (EC 2.7.1.23), encoded by ATBay_0_1G30200.

MetaCyc:nitrate reduction II (assimilatory)
- 8 H+, proton + 6 Reduced ferredoxin + Nitrite + 0.0762389 prot_G00613 => 2 H2O, water + 6 Oxidized ferredoxin + Ammonia in the chloroplast. Fd-NO2 reductase (EC 1.7.7.1), encoded by ATBay_0_2G16200.

nitrate assimilation
- 8 H+, proton + 6 Reduced ferredoxin + Nitrite + 0.0762389 prot_G00613 => 2 H2O, water + 6 Oxidized ferredoxin + Ammonia in the chloroplast. Fd-NO2 reductase (EC 1.7.7.1), encoded by ATBay_0_2G16200.

phosphatidylglycerophosphate synthesis, chloroplast
- sn-Glycerol 3-phosphate [chloroplast] + [GP1301] CDP-DG(18:1(9Z)/16:0), prokaryotic [chloroplastMembrane] + 0.101534 prot_G00517 [chloroplast] => H+, proton [chloroplast] + Cytidine 5-monophosphate [chloroplast] + [GP0501] PGP(18:1(9Z)/16:0), prokaryotic [chloroplastMembrane]. phosphatidylglycerol-phosphate synthase (EC 2.7.8.5), encoded by ATBay_0_2G38500.

NAD synthesis
- glycerone phosphate + iminoaspartate + 22.8986 prot_G01360 => 2 H2O, water + Orthophosphate + H+, proton + quinolinate in the chloroplast. Quinolinate synthase (EC 2.5.1.72), encoded by ATBay_0_5G49100.
- 2 H+, proton + quinolinate + 5-Phosphoribosyl 1-pyrophosphate + 0.447825 prot_standard => Diphosphate, Pyrophosphate + CO2, carbon dioxide + Nicotinic acid ribonucleotide in the chloroplast. quinolinic acid phosphoribosyltransferase (EC 2.4.2.19), no gene assigned.

Ascorbate and aldarate metabolism
- O2, oxygen + 2 Ascorbate + 0.447825 prot_standard => 2 H2O, water + 2 Dehydroascorbate in the chloroplast. L-ascorbate:oxygen oxidoreductase (EC 1.10.3.3), no gene assigned. Imported from aragem model, gpr from Uniprot
- 2 Glutathione + Dehydroascorbate + 7.93404e-05 prot_Q8LE52 => Ascorbate + Glutathione disulfide in the chloroplast. glutathione:dehydroascorbate oxidoreductase (EC 1.8.5.1), encoded by At5g16710. Imported from aragem model, gpr from Uniprot

MetaCyc:L-glutamate biosynthesis IV
- NADH + alpha-Ketoglutarate, 2-Oxoglutarate + Glutamine + H+, proton + 0.801508 prot_G01443 => 2 Glutamate + NAD+ in the chloroplast. L-glutamate:NAD+ oxidoreductase (transaminating) (EC 1.4.1.14), encoded by ATBay_0_5G52120.

MetaCyc:glutathione-peroxide redox reactions
- NADPH + H+, proton + Glutathione disulfide + 0.28052 prot_G00957 => NADP+ + 2 Glutathione in the chloroplast. glutathione:NADP+ oxidoreductase (EC 1.8.1.7), encoded by ATBay_0_3G50470.
- Hydrogen peroxide + 2 Glutathione + 0.0106857 prot_Q9SZ54 => 2 H2O, water + Glutathione disulfide in the chloroplast. glutathione:hydrogen-peroxide oxidoreductase (EC 1.11.1.9), encoded by At4g31870. Imported from aragem model, gpr from Uniprot

MetaCyc:NADH repair (eukaryotes)
- Adenosine 5-triphosphate + (6S)-6beta-Hydroxy-1,4,5,6-tetrahydronicotinamide-adenine dinucleotide + 41.9541 prot_Q94AF2 => NADH + Adenosine 5-diphosphate + Orthophosphate + 3 H+, proton in the chloroplast. (6S)-6beta-hydroxy-1,4,5,6-tetrahydronicotinamide-adenine dinucleotide hydro-lyase (ATP-hydrolysing, NADH-forming) (EC 4.2.1.93), encoded by At5g19150. Evidence and GPR from Uniprot or BRENDA

MetaCyc:urea degradation II
- H2O, water + 2 H+, proton + Urea + 0.447825 prot_standard => CO2, carbon dioxide + 2 Ammonia in the chloroplast. urea amidohydrolase (EC 3.5.1.5), no gene assigned. Evidence and GPR from Uniprot or BRENDA

MetaCyc:L-methionine degradation I (to L-homocysteine)
- H2O, water + Adenosine 5-triphosphate + L-Methionine + 0.447825 prot_standard => Orthophosphate + Diphosphate, Pyrophosphate + S-Adenosylmethionine in the chloroplast. ATP:L-methionine S-adenosyltransferase (EC 2.5.1.6), no gene assigned. Evidence and GPR from Uniprot or BRENDA
- H2O, water + Adenosylhomocysteine + 0.447825 prot_standard => Adenosine + Homocysteine in the chloroplast. S-adenosyl-L-homocysteine hydrolase (EC 3.13.2.1), no gene assigned. Evidence and GPR from Uniprot or BRENDA

MetaCyc:S-adenosyl-L-methionine biosynthesis
- H2O, water + Adenosine 5-triphosphate + L-Methionine + 0.447825 prot_standard => Orthophosphate + Diphosphate, Pyrophosphate + S-Adenosylmethionine in the chloroplast. ATP:L-methionine S-adenosyltransferase (EC 2.5.1.6), no gene assigned. Evidence and GPR from Uniprot or BRENDA

MetaCyc:ethene biosynthesis I (plants)
- H2O, water + Adenosine 5-triphosphate + L-Methionine + 0.447825 prot_standard => Orthophosphate + Diphosphate, Pyrophosphate + S-Adenosylmethionine in the chloroplast. ATP:L-methionine S-adenosyltransferase (EC 2.5.1.6), no gene assigned. Evidence and GPR from Uniprot or BRENDA

MetaCyc:adenine and adenosine salvage VI
- Adenosine 5-triphosphate + Adenosine + 0.447825 prot_standard => Adenosine 5-monophosphate + Adenosine 5-diphosphate + H+, proton in the chloroplast. ATP:adenosine 5'-phosphotransferase (EC 2.7.1.20), no gene assigned. Evidence and GPR from Uniprot or BRENDA

MetaCyc:adenine and adenosine salvage II
- Adenosine 5-monophosphate + Diphosphate, Pyrophosphate + 0.0271564 prot_P31166 => Adenine + 5-Phosphoribosyl 1-pyrophosphate in the chloroplast. AMP:diphosphate phospho-D-ribosyltransferase (EC 2.4.2.7), encoded by At1g27450.
- Adenine + 5-Phosphoribosyl 1-pyrophosphate + 0.785876 prot_P31166 => Adenosine 5-monophosphate + Diphosphate, Pyrophosphate in the chloroplast. AMP:diphosphate phospho-D-ribosyltransferase (reversible) (EC 2.4.2.7), encoded by At1g27450.

MetaCyc:glycine degradation
- Serine + 0.00838433 prot_G00860 => Pyruvate + Ammonia in the chloroplast. L-serine ammonia-lyase (EC 4.3.1.19, 4.3.1.17), encoded by ATBay_0_3G18890.

Benzoate degradation
- Acetaldehyde + CoA + NAD+ + 0.447825 prot_standard => NADH + [FA0705] CoA 2:0 [Acetyl coenzyme A] + H+, proton in the chloroplast. acetaldehyde:NAD+ oxidoreductase (CoA-acetylating) (EC 1.2.1.10), no gene assigned. Imported from aragem model, gpr from Uniprot
- NADH + [FA0705] CoA 2:0 [Acetyl coenzyme A] + H+, proton + 0.447825 prot_standard => Acetaldehyde + CoA + NAD+ in the chloroplast. acetaldehyde:NAD+ oxidoreductase (CoA-acetylating) (reversible) (EC 1.2.1.10), no gene assigned. Imported from aragem model, gpr from Uniprot

Degradation of aromatic compounds
- Acetaldehyde + CoA + NAD+ + 0.447825 prot_standard => NADH + [FA0705] CoA 2:0 [Acetyl coenzyme A] + H+, proton in the chloroplast. acetaldehyde:NAD+ oxidoreductase (CoA-acetylating) (EC 1.2.1.10), no gene assigned. Imported from aragem model, gpr from Uniprot
- NADH + [FA0705] CoA 2:0 [Acetyl coenzyme A] + H+, proton + 0.447825 prot_standard => Acetaldehyde + CoA + NAD+ in the chloroplast. acetaldehyde:NAD+ oxidoreductase (CoA-acetylating) (reversible) (EC 1.2.1.10), no gene assigned. Imported from aragem model, gpr from Uniprot

Dioxin degradation
- Acetaldehyde + CoA + NAD+ + 0.447825 prot_standard => NADH + [FA0705] CoA 2:0 [Acetyl coenzyme A] + H+, proton in the chloroplast. acetaldehyde:NAD+ oxidoreductase (CoA-acetylating) (EC 1.2.1.10), no gene assigned. Imported from aragem model, gpr from Uniprot
- NADH + [FA0705] CoA 2:0 [Acetyl coenzyme A] + H+, proton + 0.447825 prot_standard => Acetaldehyde + CoA + NAD+ in the chloroplast. acetaldehyde:NAD+ oxidoreductase (CoA-acetylating) (reversible) (EC 1.2.1.10), no gene assigned. Imported from aragem model, gpr from Uniprot

Xylene degradation
- Acetaldehyde + CoA + NAD+ + 0.447825 prot_standard => NADH + [FA0705] CoA 2:0 [Acetyl coenzyme A] + H+, proton in the chloroplast. acetaldehyde:NAD+ oxidoreductase (CoA-acetylating) (EC 1.2.1.10), no gene assigned. Imported from aragem model, gpr from Uniprot
- NADH + [FA0705] CoA 2:0 [Acetyl coenzyme A] + H+, proton + 0.447825 prot_standard => Acetaldehyde + CoA + NAD+ in the chloroplast. acetaldehyde:NAD+ oxidoreductase (CoA-acetylating) (reversible) (EC 1.2.1.10), no gene assigned. Imported from aragem model, gpr from Uniprot

Propanoate metabolism
- H+, proton + [FA0705] CoA 3:1;O2 [Malonyl-Coenzyme A] + 0.447825 prot_standard => [FA0705] CoA 2:0 [Acetyl coenzyme A] + CO2, carbon dioxide in the chloroplast. malonyl-CoA carboxy-lyase (acetyl-CoA-forming) (EC 4.1.1.9), no gene assigned. Evidence and GPR from Uniprot or BRENDA

MetaCyc:ethanol degradation II
- H2O, water + Acetaldehyde + NAD+ + 0.0696447 prot_Q8W033 => Acetate + NADH + 2 H+, proton in the chloroplast. acetaldehyde:NAD+ oxidoreductase (EC 1.2.1.3, 1.2.1.5), encoded by At4g34240. Imported from aragem model, gpr from Uniprot
- Acetate + Adenosine 5-triphosphate + CoA + 0.447825 prot_standard => Adenosine 5-monophosphate + Diphosphate, Pyrophosphate + [FA0705] CoA 2:0 [Acetyl coenzyme A] in the chloroplast. Acetate:CoA ligase (AMP-forming) (EC 6.2.1.1), no gene assigned.

MetaCyc:L-alanine degradation II (to D-lactate)
- H2O, water + Glutamate + NAD+ + 0.414779 prot_Q9LV03 => NADH + alpha-Ketoglutarate, 2-Oxoglutarate + H+, proton + Ammonia in the chloroplast. L-glutamate:NAD+ oxidoreductase (deaminating) (EC 1.4.1.14, 1.4.1.2, 1.4.1.3), encoded by At5g53460. Imported from aragem model, gpr from Uniprot
- NADH + alpha-Ketoglutarate, 2-Oxoglutarate + H+, proton + Ammonia + 0.168154 prot_Q9LV03 => H2O, water + Glutamate + NAD+ in the chloroplast. L-glutamate:NAD+ oxidoreductase (deaminating) (reversible) (EC 1.4.1.14, 1.4.1.2, 1.4.1.3), encoded by At5g53460. Imported from aragem model, gpr from Uniprot

MetaCyc:L-glutamate degradation I
- H2O, water + Glutamate + NAD+ + 0.414779 prot_Q9LV03 => NADH + alpha-Ketoglutarate, 2-Oxoglutarate + H+, proton + Ammonia in the chloroplast. L-glutamate:NAD+ oxidoreductase (deaminating) (EC 1.4.1.14, 1.4.1.2, 1.4.1.3), encoded by At5g53460. Imported from aragem model, gpr from Uniprot
- NADH + alpha-Ketoglutarate, 2-Oxoglutarate + H+, proton + Ammonia + 0.168154 prot_Q9LV03 => H2O, water + Glutamate + NAD+ in the chloroplast. L-glutamate:NAD+ oxidoreductase (deaminating) (reversible) (EC 1.4.1.14, 1.4.1.2, 1.4.1.3), encoded by At5g53460. Imported from aragem model, gpr from Uniprot

MetaCyc:S-methyl-5-thio-alpha-D-ribose 1-phosphate degradation I
- H2O, water + 2-Oxoglutaramate + 0.0577463 prot_Q8RUF8 => alpha-Ketoglutarate, 2-Oxoglutarate + H+, proton + Ammonia in the chloroplast. 2-oxoglutaramate amidohydrolase (EC 3.5.1.111, 3.5.1.3), encoded by At5g12040. Imported from aragem model, gpr from Uniprot

MetaCyc:malate-oxaloacetate shuttle I
- Malate + NAD+ + 0.00206286 prot_G00688 => NADH + Oxaloacetate + H+, proton in the chloroplast. (S)-malate:NAD+ oxidoreductase (EC 1.1.1.37), encoded by ATBay_0_3G43560.
- NADH + Oxaloacetate + H+, proton + 0.0021426 prot_G00688 => Malate + NAD+ in the chloroplast. (S)-malate:NAD+ oxidoreductase (reversible) (EC 1.1.1.37), encoded by ATBay_0_3G43560.

MetaCyc:acetyl-CoA biosynthesis from citrate
- Adenosine 5-triphosphate + Citrate + CoA + 0.447825 prot_standard => Adenosine 5-diphosphate + Orthophosphate + [FA0705] CoA 2:0 [Acetyl coenzyme A] + Oxaloacetate in the chloroplast. acetyl-CoA:oxaloacetate C-acetyltransferase [(pro-S)-carboxymethyl-forming, ADP-phosphorylating] (EC 2.3.3.8), no gene assigned. Imported from aragem model, gpr from Uniprot

MetaCyc:L-asparagine degradation I
- H2O, water + L-Asparagine + 0.447825 prot_standard => Aspartate + Ammonia in the chloroplast. L-asparagine amidohydrolase (EC 3.5.1.1, 3.5.1.38, 3.5.5.4), no gene assigned. Evidence and GPR from Uniprot or BRENDA

MetaCyc:glutathione biosynthesis
- Adenosine 5-triphosphate + Glutamate + Cysteine + 2.0498 prot_G01068 => Adenosine 5-diphosphate + Orthophosphate + gamma-L-Glutamyl-L-cysteine in the chloroplast. L-glutamate:L-cysteine gamma-ligase (ADP-forming) (EC 6.3.2.2), encoded by ATBay_0_4G30060.
- Adenosine 5-triphosphate + Glycine + gamma-L-Glutamyl-L-cysteine + 1.06773 prot_P46416 => Adenosine 5-diphosphate + Orthophosphate + Glutathione + 2 H+, proton in the chloroplast. gamma-L-glutamyl-L-cysteine:glycine ligase (ADP-forming) (EC 6.3.2.3), encoded by At5g27380. Imported from aragem model, gpr from Uniprot

MetaCyc:UTP and CTP dephosphorylation I
- H2O, water + Cytidine 5-monophosphate + 0.447825 prot_standard => Orthophosphate + Cytidine in the chloroplast. cytidine-5'-monophosphate phosphohydrolase (EC 3.1.3.5, 3.1.3.91), no gene assigned. Evidence and GPR from Uniprot or BRENDA
- H2O, water + Uridine 5-phosphate + 0.447825 prot_standard => Orthophosphate + Uridine in the chloroplast. uridine 5'-monophosphate phosphohydrolase (EC 3.1.3.5), no gene assigned. Evidence and GPR from Uniprot or BRENDA

MetaCyc:sulfite oxidation IV (sulfite oxidase)
- H2O, water + O2, oxygen + Sulfite + 0.447825 prot_standard => Hydrogen peroxide + Sulfate in the chloroplast. sulfite:oxygen oxidoreductase (EC 1.8.3.1), no gene assigned. Imported from aragem model, gpr from Uniprot

MetaCyc:putrescine biosynthesis III
- H2O, water + L-Arginine + 0.00931979 prot_Q9ZPF5 => L-Ornithine + Urea in the chloroplast. L-arginine amidinohydrolase (EC 3.5.3.1), encoded by At4g08870. Imported from aragem model, gpr from Uniprot
- L-Ornithine + Urea + 0.00931979 prot_Q9ZPF5 => H2O, water + L-Arginine in the chloroplast. L-arginine amidinohydrolase (reversible) (EC 3.5.3.1), encoded by At4g08870. Imported from aragem model, gpr from Uniprot

MetaCyc:putrescine biosynthesis II
- L-Arginine + 1.92361 prot_Q9SI64 => Agmatine + CO2, carbon dioxide in the chloroplast. L-arginine carboxy-lyase (agmatine-forming) (EC 4.1.1.19), encoded by At2g16500. Imported from aragem model, gpr from Uniprot
- L-Arginine + 1.94997 prot_O23141 => Agmatine + CO2, carbon dioxide in the chloroplast. L-arginine carboxy-lyase (agmatine-forming) (EC 4.1.1.19), encoded by At4g34710. Imported from aragem model, gpr from Uniprot

MetaCyc:L-asparagine biosynthesis I
- H2O, water + Adenosine 5-triphosphate + Aspartate + Glutamine + 0.447825 prot_standard => Adenosine 5-monophosphate + Diphosphate, Pyrophosphate + Glutamate + H+, proton + L-Asparagine in the chloroplast. L-aspartate:L-glutamine amido-ligase (AMP-forming) (EC 6.3.5.4), no gene assigned.

MetaCyc:L-serine biosynthesis II
- Pyruvate + H+, proton + Serine + 0.447825 prot_standard => L-Alanine + Hydroxypyruvate in the chloroplast. L-serine:pyruvate aminotransferase (EC 2.6.1.51), no gene assigned. Evidence and GPR from Uniprot or BRENDA
- L-Alanine + Hydroxypyruvate + 0.447825 prot_standard => Pyruvate + H+, proton + Serine in the chloroplast. L-serine:pyruvate aminotransferase (reversible) (EC 2.6.1.51), no gene assigned. Evidence and GPR from Uniprot or BRENDA

MetaCyc:L-ornithine biosynthesis II
- alpha-Ketoglutarate, 2-Oxoglutarate + L-Ornithine + H+, proton + 0.447825 prot_standard => Glutamate + L-glutamic in the chloroplast. L-ornithine:2-oxo-acid aminotransferase (EC 2.6.1.13), no gene assigned. Evidence and GPR from Uniprot or BRENDA
- Glutamate + L-glutamic + 0.447825 prot_standard => alpha-Ketoglutarate, 2-Oxoglutarate + L-Ornithine + H+, proton in the chloroplast. L-ornithine:2-oxo-acid aminotransferase (reversible) (EC 2.6.1.13), no gene assigned. Evidence and GPR from Uniprot or BRENDA

MetaCyc:4-aminobutanoate degradation IV
- H2O, water + Succinate semialdehyde + NAD+ + 0.447825 prot_standard => NADH + Succinate + H+, proton in the chloroplast. succinate-semialdehyde:NAD+ oxidoreductase (EC 1.2.1.16, 1.2.1.24), no gene assigned. Evidence and GPR from Uniprot or BRENDA

Tyrosine metabolism
- H2O, water + Succinate semialdehyde + NAD+ + 0.447825 prot_standard => NADH + Succinate + H+, proton in the chloroplast. succinate-semialdehyde:NAD+ oxidoreductase (EC 1.2.1.16, 1.2.1.24), no gene assigned. Evidence and GPR from Uniprot or BRENDA

MetaCyc:glycine biosynthesis
- L-Threonine + 0.447825 prot_standard => Glycine + Acetaldehyde in the chloroplast. L-threonine acetaldehyde-lyase (glycine-forming) (EC 4.1.2.48, 4.1.2.5), no gene assigned. Evidence and GPR from Uniprot or BRENDA
- Glycine + Acetaldehyde + 0.447825 prot_standard => L-Threonine in the chloroplast. L-threonine acetaldehyde-lyase (glycine-forming) (reversible) (EC 4.1.2.48, 4.1.2.5), no gene assigned. Evidence and GPR from Uniprot or BRENDA

MetaCyc:D-mannose degradation I
- 2 H+, proton + D-Mannose 6-phosphate + 0.447825 prot_standard => D-Fructose 6-phosphate in the chloroplast. D-mannose-6-phosphate aldose-ketose-isomerase (EC 5.3.1.8), no gene assigned. Evidence and GPR from Uniprot or BRENDA
- D-Fructose 6-phosphate + 0.447825 prot_standard => 2 H+, proton + D-Mannose 6-phosphate in the chloroplast. D-mannose-6-phosphate aldose-ketose-isomerase (reversible) (EC 5.3.1.8), no gene assigned. Evidence and GPR from Uniprot or BRENDA

MetaCyc:mannitol biosynthesis
- 2 H+, proton + D-Mannose 6-phosphate + 0.447825 prot_standard => D-Fructose 6-phosphate in the chloroplast. D-mannose-6-phosphate aldose-ketose-isomerase (EC 5.3.1.8), no gene assigned. Evidence and GPR from Uniprot or BRENDA
- D-Fructose 6-phosphate + 0.447825 prot_standard => 2 H+, proton + D-Mannose 6-phosphate in the chloroplast. D-mannose-6-phosphate aldose-ketose-isomerase (reversible) (EC 5.3.1.8), no gene assigned. Evidence and GPR from Uniprot or BRENDA

MetaCyc:mannitol degradation II
- 2 H+, proton + D-Mannose 6-phosphate + 0.447825 prot_standard => D-Fructose 6-phosphate in the chloroplast. D-mannose-6-phosphate aldose-ketose-isomerase (EC 5.3.1.8), no gene assigned. Evidence and GPR from Uniprot or BRENDA
- D-Fructose 6-phosphate + 0.447825 prot_standard => 2 H+, proton + D-Mannose 6-phosphate in the chloroplast. D-mannose-6-phosphate aldose-ketose-isomerase (reversible) (EC 5.3.1.8), no gene assigned. Evidence and GPR from Uniprot or BRENDA

MetaCyc:trehalose biosynthesis I
- UDP-Glucose + D-Glucose 6-phosphate + 0.447825 prot_standard => Uridine diphosphate + H+, proton + alpha,alpha'-Trehalose 6-phosphate in the chloroplast. UDP-glucose:D-glucose-6-phosphate 1-alpha-D-glucosyltransferase (EC 2.4.1.15), no gene assigned. Evidence and GPR from Uniprot or BRENDA
- H2O, water + alpha,alpha'-Trehalose 6-phosphate + 0.447825 prot_standard => Orthophosphate + 2 H+, proton + alpha,alpha-Trehalose in the chloroplast. trehalose-6-phosphate phosphohydrolase (EC 3.1.3.12), no gene assigned. Imported from aragem model, gpr from Uniprot

MetaCyc:glycerol-3-phosphate shuttle
- NADH + H+, proton + glycerone phosphate + 0.447825 prot_standard => sn-Glycerol 3-phosphate + NAD+ in the chloroplast. sn-Glycerol-3-phosphate:NAD+ 2-oxidoreductase (EC 1.1.1.8), no gene assigned.

MetaCyc:glycerol degradation I
- Adenosine 5-triphosphate + Glycerol + 0.447825 prot_standard => Adenosine 5-diphosphate + H+, proton + sn-Glycerol 3-phosphate in the chloroplast. ATP:glycerol 3-phosphotransferase (EC 2.7.1.30), no gene assigned. Evidence and GPR from Uniprot or BRENDA
- Adenosine 5-diphosphate + H+, proton + sn-Glycerol 3-phosphate + 0.447825 prot_standard => Adenosine 5-triphosphate + Glycerol in the chloroplast. ATP:glycerol 3-phosphotransferase (reversible) (EC 2.7.1.30), no gene assigned. Evidence and GPR from Uniprot or BRENDA